Pathway: Sulfur cycle - Blattabacterium sp. BPLAN (Periplaneta americana)
KEGG pathway bpi01320
Organism: Blattabacterium sp. BPLAN (Periplaneta americana) (Prokaryotes > Bacteria > Bacteroidota > Blattabacterium)
The steps and any description are KEGG's general ones. This genome's genes are matched to them by orthology.
Class: Pathway map

Reactions
- 3'-Phosphoadenylyl sulfate => Sulfite. Thioredoxin + 3'-Phosphoadenylyl sulfate <=> Thioredoxin disulfide + Sulfite + Adenosine 3',5'-bisphosphate (R02021, EC 1.8.4.8). Catalysed by phosphoadenosine phosphosulfate reductase: cysH (BPLAN_364).
- Sulfite => Hydrogen sulfide. Hydrogen sulfide + 3 NADP+ + 3 H2O <=> Sulfite + 3 NADPH + 3 H+ (R00858, EC 1.8.1.2). Catalysed by sulfite reductase (NADPH) flavoprotein alpha-component: cysJ (BPLAN_359).
- Hydrogen sulfide => L-Cysteine. O-Acetyl-L-serine + Hydrogen sulfide <=> L-Cysteine + Acetate (R00897, EC 2.5.1.47). Catalysed by cysteine synthase: cysK (BPLAN_361).

Modules complete in this genome
- Cysteine biosynthesis, serine => cysteine (M00021)
